AGORA2 Escherichia coli MS 187 1: Xenobiotics metabolism
Organism: Escherichia coli MS 187 1
36 reactions and 40 genes.

- 2-Aryl-2-methylmalonate + H+ <=> 2-Arylpropionate + CO2 in the cytosol. 2-Aryl-2-methylmalonate carboxy-lyase, encoded by HMPREF9550_RS16105 or WP_001283490.1.
- Aldophosphamide + H+ + NADH <=> Alcophosphamide + NAD+ in the cytosol. alcophosphamide:NAD+ oxidoreductase, encoded by WP_024198738.1 or HMPREF9550_RS19920 or HMPREF9550_RS19520 or HMPREF9550_RS11785 or WP_001301151.1 or HMPREF9550_RS17990 or WP_000645220.1.
- H2O + NAD+ + o-Formylbenzoic acid <=> 2 H+ + NADH + Phthalate in the cytosol. 2-carboxybenzaldehyde dehydrogenase, encoded by HMPREF9550_RS05715 or WP_001289166.1 or WP_000799969.1.
- Cyclohexylamine + H2O + O2 => Cyclohexanone + Hydrogen peroxide + Ammonium in the cytosol. Cyclohexylamine:oxygen oxidoreductase (deaminating), encoded by WP_001094484.1 or HMPREF9550_RS19690.
- (1-Hydroxycyclohexan-1-yl)acetyl-CoA <=> Acetyl-CoA + Cyclohexanone + H+ in the cytosol. (1-Hydroxycyclohexan-1-yl)acetyl-CoA cyclohexanone-lyase, encoded by HMPREF9550_RS00705 or WP_001013494.1.
- cis-3-Chloro-2-propene-1-ol + NAD+ <=> cis-3-Chloroallyl aldehyde + H+ + NADH in the cytosol. cis-3-Chloro-2-propene-1-ol:NAD+ oxidoreductase, encoded by WP_024198738.1 or WP_001301151.1 or HMPREF9550_RS11785 or HMPREF9550_RS17990 or WP_000645220.1 or HMPREF9550_RS19920 or HMPREF9550_RS19520.
- Cephalosporin C + H2O <=> Acetate + Deacetylcephalosporin C + H+ in the cytosol. Cephalosporin-C acetylhdrolase, encoded by WP_001298606.1.
- 3,4-Dichloroaniline + Malonyl-CoA <=> N-(3,4-Dichlorophenyl)-malonamate + CoA in the cytosol. Malonyl-CoA:3,4-dichloroaniline N-malonyltransferase, encoded by HMPREF9550_RS11850 or WP_000187904.1.
- Dichloromethane + H2O <=> 2 Hydrochloric Acid + formaldehyde in the cytosol. Dichloromethane chloride-lyase (chloride-hydrolysing), encoded by HMPREF9550_RS09850 or WP_000281696.1 or HMPREF9550_RS01995.
- formaldehyde + Mycothiol + NAD+ <=> H+ + NADH + S-Formylmycothiol in the cytosol. formaldehyde:NAD+ oxidoreductase (mycothiol-formylating), encoded by WP_001289166.1 or HMPREF9550_RS05715 or WP_000799969.1.
- 5,6-Dihydro-5-fluorouracil + H2O <=> alpha-Fluoro-beta-ureidopropionic acid + H+ in the cytosol. 5,6-dihydro-5-fluorouracil amidohydrolase, encoded by HMPREF9550_RS13115.
- 5-Deoxy-5-fluorocytidine + H2O + H+ <=> 5-Deoxy-5-fluorouridine + Ammonium in the cytosol. 5-deoxy-5-fluorocytidine aminohydrolase, encoded by HMPREF9550_RS13730.
- H2O + N-Formimino-L-aspartate <=> N-Formyl-L-aspartate + Ammonium in the cytosol. N-Formimino-L-aspartate iminohydrolase, encoded by HMPREF9550_RS13665.
- 5-Fluorodeoxyuridine + ATP <=> 5-Fluorodeoxyuridine monophosphate + ADP in the cytosol. ATP:5-fluorodeoxyuridine 5-phosphotransferase, encoded by WP_001173673.1.
- 5-Fluorouridine + ATP <=> 5-Fluorouridine monophosphate + ADP in the cytosol. ATP:5-fluorouridine 5-phosphotransferase, encoded by HMPREF9550_RS04740 or WP_000808378.1.
- 5-Fluorouracil + H+ + 5-Phospho-alpha-D-ribose 1-diphosphate <=> 5-Fluorouridine monophosphate + Diphosphate in the cytosol. 5-fluorouridine monophosphate:diphosphate phospho-alpha-D-ribosyl-transferase, encoded by HMPREF9550_RS04515 or WP_000334220.1.
- ATP + Guanidinoethyl methyl phosphate <=> ADP + H+ + N-Phosphoguanidinoethyl methyl phosphate in the cytosol. ATP:guanidinoethyyl-methyl-phosphate phosphotransferase, encoded by WP_000529576.1 or HMPREF9550_RS09390.
- 4-Hydroxybenzoylformate + H+ <=> 4-Hydroxybenzaldehyde (iJN746) + CO2 in the cytosol. 4-Hydroxybenzoylformate carboxy-lyase, encoded by HMPREF9550_RS18930.
- Chloral Hydrate + H+ + NADH => Trichloroethanol + H2O + NAD+ in the cytosol. Trichloroethanol:NAD+ Oxidoreductase (EC 1.1.1.1), encoded by WP_024198738.1 or WP_000645220.1 or HMPREF9550_RS17990 or HMPREF9550_RS11785 or WP_001301151.1 or HMPREF9550_RS19520 or HMPREF9550_RS19920.
- 2-Hydroxy-4-hydroxymethyl-benzaldehyde + H2O + NAD+ <=> 4-Hydroxymethylsalicylate + 2 H+ + NADH in the cytosol. 4-Hydroxymethylsalicylaldehyde: NAD+ Oxidoreductase, encoded by HMPREF9550_RS05715 or WP_001289166.1 or WP_000799969.1.
- 1-Hydroxy-2-naphthaldehyde + H2O + NAD+ <=> 1-Hydroxy-2-naphthoate + 2 H+ + NADH in the cytosol. 1-Hydroxy-2-naphthaldehyde: NAD+ Oxidoreductase, encoded by HMPREF9550_RS05715 or WP_001289166.1 or WP_000799969.1.
- 6-Oxo-2-hydroxycyclohexane-1-carboxyl-CoA + H2O <=> 3-Hydroxypimelyl-CoA + H+ in the cytosol. 2-hydroxy-6-oxocyclohexane-1-carbonyl-CoA hydrolase (decyclizing), encoded by HMPREF9550_RS00720 or HMPREF9550_RS08355.
- 4-Hydroxy-5-phenyltetrahydro-1,3-oxazin-2-one + NAD+ <=> 5-Phenyl-1,3-oxazinane-2,4-dione + H+ + NADH in the cytosol. 4-hydroxy-5-phenyltetrahydro-1,3-oxazin-2-one:NAD+ oxidoreductase, encoded by HMPREF9550_RS19920 or HMPREF9550_RS19520 or HMPREF9550_RS11785 or WP_001301151.1 or HMPREF9550_RS17990 or WP_000645220.1 or WP_024198738.1.
- 3-Isopropylbut-3-enoyl-CoA + H2O <=> 3-Isopropylbut-3-enoic acid + CoA + 2 H+ in the cytosol. 3-Isopropylbut-3-enoyl-CoA thioesterase, encoded by HMPREF9550_RS08355 or HMPREF9550_RS00720.
- 2-Oxocyclohexane-1-carbonyl-CoA + H2O <=> 2 H+ + Pimeloyl-CoA in the cytosol. 2-Ketocyclohexane-1-carboxyl-CoA Hydrolase, encoded by HMPREF9550_RS08355 or HMPREF9550_RS00720.
- ATP + Deoxy-5-methylcytidylate <=> 5-Methyldeoxycytidine diphosphate + ADP in the cytosol. ATP:5-methyldeoxycytidine-5-phosphate phosphotransferase, encoded by WP_000224573.1.
- H2O + 2-Hydroxy-3-methylbenzaldehyde + NAD+ <=> 3-Methylsalicylate + 2 H+ + NADH in the cytosol. 3-Methylsalicylaldehyde: NAD+ Oxidoreductase, encoded by WP_000799969.1 or HMPREF9550_RS05715 or WP_001289166.1.
- 1-Naphthaldehyde + H2O + NAD+ <=> alpha-Naphthoic acid + 2 H+ + NADH in the cytosol. 1-Naphthaldehyde: NAD+ Oxidoreductase, encoded by WP_001289166.1 or HMPREF9550_RS05715 or WP_000799969.1.
- 2-Naphthaldehyde + H2O + NAD+ <=> beta-Naphthoic acid + 2 H+ + NADH in the cytosol. 2-Naphthaldehyde: NAD+ Oxidoreductase, encoded by WP_000799969.1 or WP_001289166.1 or HMPREF9550_RS05715.
- H2O + Penicillin <=> H+ + Penicilloic acid in the cytosol. Penicillin hydrolase, encoded by HMPREF9550_RS13115.
- H2O + Pentanamide <=> Valeric Acid + Ammonium in the cytosol. Pentanamide amidohydrolase, encoded by WP_000912724.1.
- H2O + Penicillin G => Benzylpenicilloic acid + H+ in the cytosol. Penicillin G Hydrolase, encoded by HMPREF9550_RS13115.
- 2-Phenyl-1,3-propanediol monocarbamate + NAD+ <=> 3-Carbamoyl-2-phenylpropionaldehyde + H+ + NADH in the cytosol. 2-phenyl-1,3-propanediol monocarbamate:NAD+ oxidoreductase, encoded by WP_024198738.1 or HMPREF9550_RS19520 or HMPREF9550_RS19920 or WP_000645220.1 or HMPREF9550_RS17990 or HMPREF9550_RS11785 or WP_001301151.1.
- NAD+ + trans-3-Chloro-2-propene-1-ol <=> H+ + NADH + trans-3-Chloroallyl aldehyde in the cytosol. trans-3-Chloro-2-propene-1-ol:NAD+ oxidoreductase, encoded by HMPREF9550_RS19520 or HMPREF9550_RS19920 or HMPREF9550_RS17990 or WP_000645220.1 or HMPREF9550_RS11785 or WP_001301151.1 or WP_024198738.1.
- 6-Thioinosine 5-monophosphate + H2O + NAD+ <=> 6-Thioxanthine 5-monophosphate + H+ + NADH in the cytosol. 6-thioinosine 5-monophosphate:NAD+ oxidoreductase, encoded by WP_024198754.1.
- ATP + Viomycin <=> ADP + H+ + O-Phosphoviomycin in the cytosol. ATP:viomycin O-phosphotransferase, encoded by WP_000002907.1 or HMPREF9550_RS10860.